Sulfur metabolism in Shigella flexneri 2a str. 301
Subsystem of KBase model GCF_000006925.2, a genome-scale metabolic model of Shigella flexneri 2a str. 301. It holds 5 reactions and 5 genes.
The model file names no subsystems; reactions are grouped by the subsystem or pathway that their identifiers have in BiGG, VMH, KEGG or MetaCyc, so a group may be only a fragment of its pathway.

1. AMP,sulfite:thioredoxin-disulfide oxidoreductase(adenosine-5'-phosphosulfate-forming), EC 1.8.4.10
   APS + trdrd -> AMP + H+ + Sulfite + trdox  (cytosol)
   Genes: cysH [SF2778]
   KEGG R07176

2. thiosulfate:cyanide sulfurtranserase, EC 2.8.1.1
   HCN + H2S2O3 <-> H+ + Sulfite + Thiocyanate  (cytosol)
   Genes: glpE [SF3447]
   KEGG R01931

3. hydrogen-sulfide:NADP+ oxidoreductase, EC 1.8.1.2, 1.8.2.2
   3 H2O + 3 NADP + H2S <-> 3 NADPH + 3 H+ + Sulfite  (cytosol)
   Genes: cysI [SF2779] and cysJ [SF2780]
   KEGG R00858

4. adenosine 3',5'-bisphosphate,sulfite:oxidized-thioredoxin oxidoreductase (3'-phosphoadenosine-5'-phosphosulfate -forming), EC 1.8.4.8
   3-phosphoadenylylsulfate + trdrd -> Adenosine 3-5-bisphosphate + H+ + Sulfite + trdox  (cytosol)
   Genes: cysH [SF2778]
   KEGG R02021

5. FMNH2-dependent monooxygenase (methanesulfonate), EC 1.14.14.34
   O2 + FMNH2 + methanesulfonate -> H2O + FMN + Formaldehyde + H+ + Sulfite  (cytosol)
   Genes: ycbN [SF0934]